GCF_964084875.1_Leuconostoc_carnosum_A1b-VegA_protein_gapfilled_noO2_appliedMedium (Shinzen31/models_gapfilled): Alanine, aspartate and glutamate metabolism
Organism: an organism or community that the file does not name
12 reactions and 15 genes.
The model file names no subsystems; reactions are grouped by the subsystem or pathway that their identifiers have in BiGG, VMH, KEGG or MetaCyc, so a group may be only a fragment of its pathway.

- 4-Oxobutanoate + H2O + NAD → NADH + Succinate + 2 H+ in the cytosol. Succinate-semialdehyde:NAD+ oxidoreductase (EC 1.2.1.16, 1.2.1.24), encoded by WP_150280489.1.
- H2O + L-Asparagine → NH3 + L-Aspartate in the cytosol. L-Asparagine amidohydrolase (EC 3.5.1.1, 3.5.1.38), encoded by WP_041773217.1.
- L-Aspartate ⇌ Fumarate + NH3 in the cytosol. L-Aspartate ammonia-lyase (EC 3.5.1.38, 4.3.1.1), encoded by WP_019040990.1.
- L-Argininosuccinate ⇌ L-Arginine + Fumarate in the cytosol. 2-(Nomega-L-arginino)succinate arginine-lyase (fumarate-forming) (EC 4.3.2.1), encoded by WP_367370710.1.
- Citrulline + ATP + L-Aspartate → L-Argininosuccinate + PPi + AMP + 2 H+ in the cytosol. L-Citrulline:L-aspartate ligase (AMP-forming) (EC 6.3.4.5), encoded by WP_014974084.1.
- 2-Oxoglutarate + L-Aspartate ⇌ L-Glutamate + Oxaloacetate in the cytosol. L-Aspartate:2-oxoglutarate aminotransferase (EC 2.6.1.1), encoded by WP_150280919.1 or WP_150280538.1 or WP_014974479.1.
- L-Glutamine + D-fructose-6-phosphate ⇌ L-Glutamate + D-Glucosamine phosphate in the cytosol. L-glutamine:D-fructose-6-phosphate isomerase (deaminating) (EC 2.6.1.16), encoded by WP_150280553.1.
- 2-Oxoglutarate + L-Alanine ⇌ Pyruvate + L-Glutamate in the cytosol. L-Alanine:2-oxoglutarate aminotransferase (EC 2.6.1.2), no gene assigned.
- ATP + NH3 + L-Glutamate → ADP + Phosphate + L-Glutamine + H+ in the cytosol. L-Glutamate:ammonia ligase (ADP-forming) (EC 6.3.1.2), encoded by WP_014974137.1.
- H2O + L-Glutamine → L-Glutamate + NH3 in the cytosol. L-Glutamine amidohydrolase (EC 3.5.1.2, 3.5.1.38, 6.3.5.4), encoded by WP_150280402.1 or WP_367370742.1 or WP_014974217.1 or WP_041773149.1.
- 2-Oxosuccinamate + H2O ⇌ NH3 + Oxaloacetate in the cytosol. 2-Oxosuccinamate amidohydrolase (EC 3.5.1.-, 3.5.1.3), no gene assigned.
- H2O + 2 ATP + CO2 + NH3 → 2 ADP + Phosphate + 3 H+ + Carbamoylphosphate in the cytosol. Carbon-dioxide:ammonia ligase (ADP-forming,carbamate-phosphorylating) (EC 6.3.4.16, 6.3.4.16-), encoded by WP_014973925.1.

Genes: WP_150280402.1, WP_367370742.1, WP_014974217.1, WP_041773149.1, WP_150280489.1, WP_041773217.1, WP_150280553.1, WP_019040990.1, WP_014974084.1, WP_150280919.1, WP_150280538.1, WP_014974479.1, WP_014973925.1, WP_367370710.1, WP_014974137.1